One subsystem of SRR9220158.asm1 (Gibbons-Lab/2021_microbiome_course_data), a genome-scale metabolic model of an organism or community that the file does not name: 4 reactions and 6 genes.
The model file names no subsystems; reactions are grouped by the subsystem or pathway that their identifiers have in BiGG, VMH, KEGG or MetaCyc, so a group may be only a fragment of its pathway.

1. Selenate adenylyltransferase, EC 2.7.7.4
   ATP + H+ + Selenate -> Adenylylselenate + Diphosphate  (cytosol)
   Genes: k141_114_249 or (k141_114_247 and k141_114_248)

2. Adenylyl-selenate kinase, EC 2.7.1.25
   Adenylylselenate + ATP -> 3'-Phosphoadenylylselenate + ADP + H+  (cytosol)
   Genes: k141_114_249 or (k141_114_247 and k141_114_248)

3. O3-Acetyl-L-serine acetate-lyase (adding hydrogen sulfide), cytosol, EC 2.5.1.47
   O-Acetyl-L-serine + Selenide -> Acetate + Selenocysteine  (cytosol)
   Genes: k141_147_23 or k141_147_29

4. Selenocysteine lyase (nadph)
   NADPH + Selenocysteine -> L-Alanine + NADP+ + Selenide  (cytosol)
   Genes: k141_208_69

Genes: k141_147_23, k141_147_29, k141_114_249, k141_114_247, k141_114_248, k141_208_69

Subsystem: Selenoamino acid metabolism